Lactobacillus salivarius UCC118 (Tjmoutinho/Lactobacillus): genome-scale metabolic model of Ligilactobacillus salivarius UCC118
File 362948.14.xml in the GitHub repository Tjmoutinho/Lactobacillus.

The model has 1016 reactions, 1096 metabolites and 497 genes. Metabolites by compartment: cytosol 1008, extracellular 88.
The model file names no subsystems; reactions are grouped by the subsystem or pathway that their identifiers have in BiGG, VMH, KEGG or MetaCyc, so a group may be only a fragment of its pathway.

Subsystems (reactions, genes):
- Reactions with no subsystem: 274, 207
- Transport: 93, 63
- Exchange and demand reactions: 89, 0
- Purine metabolism: 44, 34
- Pyrimidine metabolism: 39, 34
- Glycolysis / Gluconeogenesis: 22, 30
- Glycine, serine and threonine metabolism: 18, 21
- Fatty acid biosynthesis: 18, 5
- Amino sugar and nucleotide sugar metabolism: 16, 18
- Porphyrin and chlorophyll metabolism: 16, 2
- Pentose phosphate pathway: 15, 18
- Arginine and proline metabolism: 14, 11
- Alanine, aspartate and glutamate metabolism: 12, 15
- Galactose metabolism: 12, 14
- Ubiquinone and other terpenoid-quinone biosynthesis: 12, 6
- Pantothenate and CoA biosynthesis: 11, 6
- Pentose and glucuronate interconversions: 10, 14
- Glycerophospholipid metabolism: 10, 10
- Fructose and mannose metabolism: 10, 12
- One carbon pool by folate: 10, 6
- Cysteine and methionine metabolism: 9, 10
- Propanoate metabolism: 8, 10
- Primary bile acid biosynthesis: 8, 4
- Pyruvate metabolism: 8, 12
- Terpenoid backbone biosynthesis: 8, 8
- Nicotinate and nicotinamide metabolism: 8, 10
- Peptidoglycan biosynthesis: 7, 4
- Streptomycin biosynthesis: 7, 8
- Fatty acid elongation: 7, 1
- Lysine biosynthesis: 7, 4
- Vitamin B6 metabolism: 7, 5
- Folate biosynthesis: 7, 3
- Naphthalene degradation: 7, 4
- Starch and sucrose metabolism: 6, 7
- Anthocyanin biosynthesis: 6, 1
- Thiamine metabolism: 6, 5
- Geraniol degradation: 5, 3
- Glyoxylate and dicarboxylate metabolism: 5, 5
- Glutathione metabolism: 4, 4
- Phenylalanine metabolism: 4, 4
- Atrazine degradation: 4, 3
- Valine, leucine and isoleucine degradation: 4, 2
- Retinol metabolism: 4, 4
- Histidine metabolism: 4, 5
- Methane metabolism: 3, 5
- alpha-Linolenic acid metabolism: 3, 1
- Glycerolipid metabolism: 3, 5
- Taurine and hypotaurine metabolism: 3, 5
- Fatty Acid Degradation: 3, 4
- Steroid biosynthesis: 3, 1
- Carbon fixation in photosynthetic organisms: 3, 4
- D-Alanine metabolism: 3, 3
- Phenylalanine, tyrosine and tryptophan biosynthesis: 3, 3
- superpathway of chorismate metabolism: 3, 1
- Drug metabolism - cytochrome P450: 3, 3
- Tryptophan metabolism: 3, 2
- D-Glutamine and D-glutamate metabolism: 3, 3
- Sphingolipid metabolism: 2, 1
- Benzoate degradation: 2, 3
- Limonene and pinene degradation: 2, 1
- glycerol-3-phosphate to cytochrome bo oxidase electron transfer: 2, 1
- beta-Alanine metabolism: 2, 2
- Ascorbate and aldarate metabolism: 2, 2
- Inositol phosphate metabolism: 2, 1
- Riboflavin metabolism: 2, 1
- Aminobenzoate degradation: 2, 2
- Ether lipid metabolism: 2, 1
- Polycyclic aromatic hydrocarbon degradation: 2, 1
- Lysine degradation: 2, 1
- Chloroalkane and chloroalkene degradation: 2, 3
- Lipopolysaccharide biosynthesis: 2, 2
- Carotenoid biosynthesis: 2, 4
- Glycosphingolipid biosynthesis - ganglio series: 2, 2
- Drug metabolism - other enzymes: 2, 2
- Tyrosine metabolism: 2, 5
- glycine betaine biosynthesis IV (from glycine): 2, 0
- S-adenosyl-L-methionine cycle I: 1, 1
- (aminomethyl)phosphonate degradation: 1, 1
- Phosphonate and phosphinate metabolism: 1, 1
- 2-deoxy-D-glucose 6-phosphate degradation: 1, 1
- pyruvate fermentation to opines: 1, 1
- L-proline biosynthesis II (from arginine): 1, 2
- poly(ribitol phosphate) wall teichoic acid biosynthesis I (B. subtilis): 1, 1
- fructan biosynthesis: 1, 3
- glycerol degradation I: 1, 3
- citrate lyase activation: 1, 1
- Butirosin and neomycin biosynthesis: 1, 1
- Clavulanic acid biosynthesis: 1, 2
- acetyl-CoA fermentation to butanoate II: 1, 1
- Synthesis and degradation of ketone bodies: 1, 1
- Lipoic acid metabolism: 1, 1
- succinoglycan biosynthesis: 1, 1
- Flavone and flavonol biosynthesis: 1, 1
- Butanoate metabolism: 1, 2
- rubber biosynthesis: 1, 1
- Nitrogen metabolism: 1, 1
- sophoraflavanone G biosynthesis: 1, 1
- glycerol degradation V: 1, 3
- heterolactic fermentation: 1, 1
- ATP biosynthesis: 1, 5
- Citrate cycle (TCA cycle): 1, 1
- superpathway of methylglyoxal degradation: 1, 2
- aerobic respiration I (cytochrome c): 1, 3
- lactose degradation II: 1, 1
- Toluene degradation: 1, 1
- Cyanoamino acid metabolism: 1, 1
- Metabolism of xenobiotics by cytochrome P450: 1, 3
- L-methionine salvage from L-homocysteine: 1, 1
- L-lysine biosynthesis V: 1, 1
- Styrene degradation: 1, 1
- C5-Branched dibasic acid metabolism: 1, 1
- sedoheptulose bisphosphate bypass: 1, 3
- Polyketide sugar unit biosynthesis: 1, 1
- pentose phosphate pathway (oxidative branch) I: 1, 1
- 2'-deoxymugineic acid phytosiderophore biosynthesis: 1, 1
- superpathway of pentose and pentitol degradation: 1, 1
- L-isoleucine degradation I: 1, 0
- L-leucine degradation I: 1, 0
- superpathway of ergosterol biosynthesis I: 1, 0
- enterobacterial common antigen biosynthesis: 1, 0

Biomass reaction GramPositiveBiomass auto biomass: 41.2914 ATP + 0.00793966 NAD + 0.00793966 NADP + 0.00793966 CoA + 0.00793966 FAD + 0.00793966 Pyridoxal phosphate + 0.00793966 S-Adenosyl-L-methionine + 0.261005 L-Glutamate + 0.00793966 Heme + 0.00793966 Mn2+ + 0.409331 Glycine + 0.00793966 Zn2+ + 0.267561 L-Alanine + 0.0424026 GTP + 0.323695 L-Lysine + 0.148326 L-Aspartate + 0.00793966 GSH + 0.00793966 Sulfate + 0.193398 L-Arginine + 0.0261242 CTP + 0.261005 L-Glutamine + 0.216753 L-Serine + 0.00793966 TPP + 0.00793966 Cu2+ + 0.113498 L-Methionine + 0.0282247 UTP + 0.00793966 Ca2+ + 0.0544956 L-Tryptophan + 0.176189 L-Phenylalanine + 41.257 H+ + 0.11104 L-Tyrosine + 0.056954 L-Cysteine + 0.00793966 Tetrahydrofolate + 0.00793966 Cl- + 0.34746 L-Leucine + 0.0180083 dATP + 0.00793966 Putrescine + 0.0819482 L-Histidine + 0.161028 L-Proline + 0.148326 L-Asparagine + 0.00793966 Co2+ + 0.307716 L-Valine + 0.186842 L-Threonine + 0.00793966 Calomide + 0.00793966 10-Formyltetrahydrofolate + 0.00793966 K+ + 0.00793966 Riboflavin + 0.00886978 dGTP + 0.00793966 Mg + 0.00793966 Spermidine + 0.270429 L-Isoleucine + 0.00793966 5-Methyltetrahydrofolate + 0.00886978 dCTP + 0.0180083 TTP + 0.00793966 Siroheme + 0.00180606 Bactoprenyl diphosphate + 0.00793966 Fe2+ + 0.00793966 fe3 + 0.00180606 tcam + 0.00793966 ACP + 0.00793966 2-Demethylmenaquinone 8 + 0.00793966 Menaquinone 8 + 0.00858713 phosphatidylethanolamine dioctadecanoyl + 0.00858713 Phosphatidylglycerol dioctadecanoyl + 0.00793966 Ubiquinone-8 + 0.00180606 Peptidoglycan polymer (n subunits) + 0.00180606 glycerol teichoic acid (n=45), linked, unsubstituted + 0.00180606 glycerol teichoic acid (n=45), linked, D-ala substituted + 0.00180606 glycerol teichoic acid (n=45), linked, glucose substituted + 0.00858713 Diisoheptadecanoylphosphatidylethanolamine + 0.00858713 Dianteisoheptadecanoylphosphatidylethanolamine + 0.00858713 Diisoheptadecanoylphosphatidylglycerol + 0.00858713 Dianteisoheptadecanoylphosphatidylglycerol + 0.00180606 Stearoyllipoteichoic acid (n=24), linked, unsubstituted + 0.00180606 Isoheptadecanoyllipoteichoic acid (n=24), linked, unsubstituted + 0.00180606 Anteisoheptadecanoyllipoteichoic acid (n=24), linked, unsubstituted + 0.00180606 Stearoyllipoteichoic acid (n=24), linked, glucose substituted + 0.00180606 Isoheptadecanoyllipoteichoic acid (n=24), linked, glucose substituted + 0.00180606 Anteisoheptadecanoyllipoteichoic acid (n=24), linked, glucose substituted + 0.00180606 Stearoyllipoteichoic acid (n=24), linked, N-acetyl-D-glucosamine + 0.00180606 Isoheptadecanoyllipoteichoic acid (n=24), linked, N-acetyl-D-glucosamine + 0.00180606 Anteisoheptadecanoyllipoteichoic acid (n=24), linked, N-acetyl-D-glucosamine + 0.00180606 Stearoyllipoteichoic acid (n=24), linked, D-alanine substituted + 0.00180606 Isoheptadecanoyllipoteichoic acid (n=24), linked, D-alanine substituted + 0.00180606 Anteisoheptadecanoyllipoteichoic acid (n=24), linked, D-alanine substituted + 0.00858713 Stearoylcardiolipin (B. subtilis) + 0.00858713 Isoheptadecanoylcardiolipin (B. subtilis) + 0.00858713 Anteisoheptadecanoylcardiolipin (B. subtilis) + Protein biosynthesis + DNA replication + RNA transcription => 45.354 H2O + 41.257 ADP + 41.2491 Phosphate + 0.184902 PPi + 0.00793966 Dimethylbenzimidazole + 0.00793966 Cobinamide + Biomass + 0.00793966 apo-ACP + 0.00722423 Peptidoglycan polymer (n-1 subunits)